Exchange and demand reactions in an organism or community that the file does not name
Subsystem of CS_bin_22_pep (JianfengLiu1/Biohydrogen_GEMs_iMeta), a genome-scale metabolic model of an organism or community that the file does not name. It holds 6 reactions.

Boundary reactions, extracellular space, both ways: Arbutin 6-phosphate; Myo-Inositol; D-Mannitol 1-phosphate; Propanoyl phosphate; Alpha,alpha'-Trehalose 6-phosphate.

Boundary reactions, cytosol, leaves the system: Lipoate (protein bound).